AGORA2 Salmonella enterica subsp enterica serovar Enteritidis str CDC 2010K 1558: Citric acid cycle
Organism: Salmonella enterica subsp enterica serovar Enteritidis str CDC 2010K 1558
22 reactions and 33 genes.

reaction | equation | compartment | EC | gene rule | PMID
aconitase (half-reaction A, Citrate hydro-lyase) | Citrate <=> cis-Aconitate + H2O | cytosol | 4.2.1.3 | SEEE1558_RS32245 or (SEEE1558_RS34980 and SEEE1558_RS34980) | -
aconitase (half-reaction B, Isocitrate hydro-lyase) | cis-Aconitate + H2O <=> Isocitrate | cytosol | 4.2.1.3 | SEEE1558_RS32245 or (SEEE1558_RS34980 and SEEE1558_RS34980) | -
isocitrate dehydrogenase NAD irreversible | Isocitrate + NAD+ => 2-Oxoglutarate + CO2 + NADH | cytosol | - | - | -
2-oxoglutarate dehydrogenase | 2-Oxoglutarate + H+ + Thiamine diphosphate => 3-Carboxy-1-hydroxypropyl-ThPP + CO2 | cytosol | 1.2.4.2 | 885380.3.1754_13.peg or 885380.3.3073_11.peg or 885380.3.3074_12.peg | -
3-Carboxy-1-hydroxypropyl-ThPP:lipoamide | 3-Carboxy-1-hydroxypropyl-ThPP + lipoamide <=> S-Succinyldihydrolipoamide + Thiamine diphosphate | cytosol | 1.2.4.2 | 885380.3.1754_13.peg or 885380.3.3073_11.peg or 885380.3.3074_12.peg | -
Isocitrate Dehydrogenase (NADP) | Isocitrate + NADP+ => 2-Oxoglutarate + CO2 + NADPH | cytosol | 1.1.1.42 | 885380.3.2875_7.peg | -
Isocitrate lyase | Isocitrate => glyoxylate + Succinate | cytosol | 4.1.3.1 | 885380.3.3522_41.peg | -
succinate dehydrogenase | FAD + Succinate => FADH2 + Fumarate | cytosol | - | - | -
fumarate reductase | Fumarate + Menaquinol 8 => Menaquinone 8 + Succinate | cytosol | 1.3.99.1 | 885380.3.3667_26.peg or 885380.3.3668_24.peg | -
succinate dehydrogenase (irreversible) (menaquinone8) | Menaquinone 8 + Succinate => Fumarate + Menaquinol 8 | cytosol | - | 885380.3.3069_29.peg or 885380.3.3070_33.peg | -
fumarate reductase | 2-Demethylmenaquinol 8 + Fumarate => 2-Demethylmenaquinone 8 + Succinate | cytosol | 1.3.99.1 | 885380.3.3667_26.peg or 885380.3.3668_24.peg | -
succinate dehydrogenase (irreversible) | Ubiquinone-8 + Succinate => Fumarate + Ubiquinol-8 | cytosol | 1.3.5.2 | 885380.3.3069_29.peg or 885380.3.3070_33.peg | -
fumarate reductase | Fumarate + Ubiquinol-8 => Ubiquinone-8 + Succinate | cytosol | 1.3.99.1 | - | -
succinyl-CoA synthetase (ADP-forming) | ATP + CoA + Succinate <=> ADP + phosphate + Succinyl-CoA | cytosol | 6.2.1.5 | 885380.3.3075_21.peg or 885380.3.3076_20.peg | -
succinyl-CoA:enzyme N6-(dihydrolipoyl)lysine S-succinyltransferase, irreversible | dihydrolipoamide + Succinyl-CoA => S-Succinyldihydrolipoamide + CoA | cytosol | - | 885380.3.1754_13.peg or 885380.3.3073_11.peg or 885380.3.3074_12.peg | -
Fumarase | Fumarate + H2O <=> L-malate | cytosol | 4.2.1.2 | 885380.3.2631_36.peg or 885380.3.2632_34.peg or 885380.3.3628_35.peg or 885380.3.3653_36.peg | -
Malate Dehydrogenase | L-malate + NAD+ <=> H+ + NADH + Oxaloacetate | cytosol | 1.1.1.299, 1.1.1.37 | 885380.3.154_38.peg | -
Oxaloacetate synthase, reversible | Citrate + CoA + H+ <=> Acetyl-CoA + H2O + Oxaloacetate | cytosol | 2.3.3.1, 2.3.3.3, 4.1.3.7 | 885380.3.3068.peg | -
phosphoenolpyruvate carboxykinase | ATP + Oxaloacetate => ADP + CO2 + Phosphoenolpyruvate | cytosol | 4.1.1.49 | SEEE1558_RS27865 | -
malic enzyme (NAD) | L-malate + NAD+ => CO2 + NADH + Pyruvate | cytosol | 1.1.1.38 | SEEE1558_RS35810 | -
Citrate Lyase | Citrate => Acetate + Oxaloacetate | cytosol | 4.1.3.6 | (SEEE1558_RS32740 or SEEE1558_RS30990) or (SEEE1558_RS30985 or SEEE1558_RS32735) or (SEEE1558_RS32745 or SEEE1558_RS30995) | -
succinate dehyrdogenase | FADH2 + Ubiquinone-8 <=> FAD + Ubiquinol-8 | cytosol | 1.3.99.1 | ((SEEE1558_RS38395 or SEEE1558_RS41195) and (SEEE1558_RS38390 or SEEE1558_RS41200)) or SEEE1558_RS38380 or SEEE1558_RS38385 | -

Genes: 885380.3.1754_13.peg, 885380.3.3073_11.peg, 885380.3.3074_12.peg, SEEE1558_RS32245, SEEE1558_RS34980, SEEE1558_RS32740, SEEE1558_RS30990, SEEE1558_RS30985, SEEE1558_RS32735, SEEE1558_RS32745, SEEE1558_RS30995, 885380.3.3667_26.peg, 885380.3.3668_24.peg, 885380.3.2631_36.peg, 885380.3.2632_34.peg, 885380.3.3628_35.peg, 885380.3.3653_36.peg, 885380.3.2875_7.peg, 885380.3.3522_41.peg, 885380.3.154_38.peg, SEEE1558_RS35810, 885380.3.3068.peg, SEEE1558_RS27865, SEEE1558_RS38395, SEEE1558_RS41195, SEEE1558_RS38390, SEEE1558_RS41200, SEEE1558_RS38380, SEEE1558_RS38385, 885380.3.3069_29.peg, 885380.3.3070_33.peg, 885380.3.3075_21.peg, 885380.3.3076_20.peg